AGORA2 Bacteroides clarus YIT 12056: genome-scale metabolic model of Bacteroides clarus YIT 12056 (version 2.01)
AGORA2 reconstructs the metabolism of human-associated microbes: drafts from KBase/ModelSEED refined with the DEMETER pipeline (Heinken et al. 2023, PMID 36658342).

The model has 2453 reactions, 2181 metabolites and 731 genes. Metabolites by compartment: cytosol 1329, extracellular space 426, periplasm 426.

Subsystems (reactions, genes):
- Transport, periplasmatic: 859, 0
- Exchange/demand reaction: 444, 93
- Drug metabolism: 180, 4
- Glycerophospholipid metabolism: 131, 23
- Fatty acid synthesis: 103, 11
- Nucleotide interconversion: 58, 38
- Folate metabolism: 33, 31
- Cell wall biosynthesis: 32, 18
- Lipopolysaccharide biosynthesis: 30, 12
- Valine, leucine, and isoleucine metabolism: 26, 14
- Vitamin B12 metabolism: 26, 23
- Glycolysis/gluconeogenesis: 26, 37
- Arginine and proline metabolism: 22, 21
- Glycine, serine, alanine, and threonine metabolism: 19, 25
- NAD metabolism: 19, 18
- Peptide metabolism: 18, 4
- Pentose phosphate pathway: 18, 19
- Biotin metabolism: 17, 7
- Aminosugar metabolism: 17, 23
- Citric acid cycle: 17, 18
- Pentose and glucuronate interconversions: 15, 22
- Pyruvate metabolism: 15, 14
- Methionine and cysteine metabolism: 15, 20
- Starch and sucrose metabolism: 15, 17
- Histidine metabolism: 15, 14
- Vitamin B2 metabolism: 14, 13
- Terpenoid backbone biosynthesis: 14, 11
- Fructose and mannose metabolism: 14, 20
- CoA synthesis: 12, 13
- Purine synthesis: 12, 12
- Thiamine metabolism: 12, 14
- Alanine and aspartate metabolism: 12, 18
- Pyrimidine synthesis: 12, 17
- Reactions with no subsystem: 12, 4
- Pyrimidine catabolism: 12, 11
- Vitamin B6 metabolism: 11, 12
- Phenylalanine metabolism: 11, 14
- Propanoate metabolism: 10, 15
- Glutamate metabolism: 10, 15
- Tryptophan metabolism: 10, 12
- Lysine metabolism: 9, 8
- Purine catabolism: 9, 8
- Urea cycle: 8, 7
- Ubiquinone and other terpenoid-quinone biosynthesis: 7, 6
- Galactose metabolism: 6, 10
- Tyrosine metabolism: 5, 7
- Plant polysaccharide degradation: 5, 6
- Nucleotide salvage pathway: 4, 3
- Cholesterol metabolism: 4, 3
- Glyoxylate and dicarboxylate metabolism: 4, 5
- Inositol phosphate metabolism: 4, 2
- Unassigned: 4, 5
- Fatty acid oxidation: 3, 3
- Others: 3, 3
- Sulfur metabolism: 3, 3
- Ascorbate and aldarate metabolism: 2, 3
- Aminobenzoate degradation: 2, 3
- Beta-alanine metabolism: 2, 2
- Butanoate metabolism: 2, 4
- Nucleotide sugar metabolism: 2, 2
- Squalene and cholesterol synthesis: 2, 3
- ROS detoxification: 2, 2
- Methane metabolism: 1, 1
- Phosphonate and phosphinate metabolism: 1, 1
- Glutathione metabolism: 1, 4
- Benzoate degradation: 1, 1
- Heparan sulfate degradation: 1, 1
- tRNA Charging: 1, 1
- Tetrahydrobiopterin metabolism: 1, 1
- Miscellaneous: 1, 1
- O-glycan degradation: 1, 4
- Aminophosphonate metabolism: 1, 1
- Lipoate metabolism: 1, 1
- Carbon fixation in photosynthetic organisms: 1, 3
- Steroid metabolism: 1, 2

Biomass reaction biomass309: 0.0030965 10-Formyltetrahydrofolate + 0.0030965 2-Demethylmenaquinone 8 + 0.0030965 5-Methyltetrahydrofolate + 0.0030965 acyl carrier protein + 0.025011 Peptidoglycan polymer (n subunits) + 0.0030965 Adenosylcobalamin + 0.42793 L-alanine + 0.0030965 S-Adenosyl-L-methionine + 0.2467 L-arginine + 0.20083 L-asparagine + 0.20083 L-aspartate + 40.1102 ATP + 0.0030965 calcium(2+) + 0.0030965 Chloride + 0.010648 cardiolipin (tetraoctadecanoyl, n-C18:0) + 0.010648 cardiolipin (14-methyl-hexadecanoyl, anteiso-C17) + 0.010648 cardiolipin (15-methyl-hexadecanoyl, iso-C17) + 0.0030965 Coenzyme A + 0.0030965 Co2+ + 0.025011 core oligosaccharide lipid A + 0.084104 CTP + 0.0030965 Cu2+ + 0.076146 L-cysteine + 0.017503 dATP + 0.01454 dCTP + 0.01454 dGTP + DNA replication + 0.02504 dTDP-L-rhamnose + 0.017503 dTTP + 0.0030965 Flavin adenine dinucleotide oxidized + 0.0030965 Fe2+ + 0.0030965 Fe3+ + 0.21909 L-glutamine + 0.21909 L-glutamate + 0.50987 Glycine + 0.0030965 Reduced glutathione + 0.13541 GTP + 35.5403 Water + 0.079264 L-histidine + 0.2418 L-isoleucine + 0.0030965 potassium + 0.02504 KDO(2)-lipid IV(A) with laurate + 0.37539 L-leucine + 0.28544 L-lysine + 0.1278 L-methionine + 0.0030965 magnesium + 0.0030965 Mn2+ + 0.0030965 Menaquinone 8 + 0.0030965 Nicotinamide adenine dinucleotide + 0.0030965 Nicotinamide adenine dinucleotide phosphate + 0.010648 phosphatidylethanolamine (dioctadecanoyl, n-C18:0) + 0.010648 Phosphatidylethanolamine (14-methyl-hexadecanoyl, anteiso-C17) + 0.010648 Phosphatidylethanolamine (15-methyl-hexadecanoyl, iso-C17) + 0.010648 Phosphatidylglycerol (dioctadecanoyl, n-C18:0) + 0.010648 Phosphatidylglycerol (14-methyl-hexadecanoyl, anteiso-C17) + 0.010648 Phosphatidylglycerol (15-methyl-hexadecanoyl, iso-C17) + 0.15452 L-phenylalanine + 0.0030965 Protoheme + 0.18435 L-proline + Protein biosynthesis + 0.0030965 Putrescine + 0.0030965 Pyridoxal 5-phosphate + 0.0030965 Ubiquinone-8 + 0.0030965 Riboflavin + RNA transcription + 0.17946 L-serine + 0.0030965 Siroheme + 0.0030965 sulfate + 0.0030965 Spermidine + 0.0030965 5,6,7,8-Tetrahydrofolate + 0.0030965 Thiamine diphosphate + 0.21107 L-threonine + 0.047202 L-tryptophan + 0.12068 L-tyrosine + 0.025011 Undecaprenyl diphosphate + 0.090832 UTP + 0.35223 L-valine + 0.0030965 Zinc => 0.025011 Peptidoglycan polymer (n-1 subunits) + 40 ADP + 0.0030965 apoprotein + Produced biomass + 0.0030965 Cobinamide + 0.0030965 5,6-Dimethylbenzimidazole + 40 proton + 39.9969 hydrogenphosphate + 0.4846 Diphosphate